saponin biosynthesis III in an organism or community that the file does not name
Subsystem of metaCyc (sthiele/pyasp), a genome-scale metabolic model of an organism or community that the file does not name. It holds 3 reactions.
The model file names no subsystems; reactions are grouped by the subsystem or pathway that their identifiers have in BiGG, VMH, KEGG or MetaCyc, so a group may be only a fragment of its pathway.

reaction | equation | compartment | EC | gene rule | PMID
RXN-9012 | UDP-D-glucose: C15H24N2O17P2 + gypsogenin: C30H45O4 <-> gypsogenin-28-beta-D-glucoside: C36H56O9 + UDP: C9H11N2O12P2 | CCO-CYTOSOL | - | - | -
RXN-9013 | UDP-D-glucose: C15H24N2O17P2 + gypsogenate: C30H44O5 <-> gypsogenate-28-beta-D-glucoside: C36H55O10 + UDP: C9H11N2O12P2 | CCO-CYTOSOL | - | - | -
RXN-9014 | UDP-D-glucose: C15H24N2O17P2 + 16-alpha-hydroxygypsogenate: C30H44O6 <-> 16-alpha-hydroxygypsogenate-28-beta-D-glucoside: C36H55O11 + UDP: C9H11N2O12P2 | CCO-CYTOSOL | - | - | -